One subsystem of KBase model GCF_001307195.1, a genome-scale metabolic model of Acinetobacter equi: 13 reactions and 12 genes.
The model file names no subsystems; reactions are grouped by the subsystem or pathway that their identifiers have in BiGG, VMH, KEGG or MetaCyc, so a group may be only a fragment of its pathway.

reaction | equation | compartment | EC | gene rule | PMID
N-Ribosylnicotinamide:orthophosphate ribosyltransferase | Phosphate + N-Ribosylnicotinamide <=> H+ + Nicotinamide + Ribose 1-phosphate | cytosol | 2.4.2.1 | AOY20_RS04380 | -
Nicotinamide amidohydrolase | H2O + Nicotinamide => NH3 + Niacin | cytosol | 3.5.1.19, 3.5.1.4 | AOY20_RS04410 | -
Nicotinate D-ribonucleoside:orthophosphate ribosyltransferase | Phosphate + Nicotinate D-ribonucleoside <=> H+ + Niacin + Ribose 1-phosphate | cytosol | 2.4.2.1 | AOY20_RS04380 | -
Nicotinate D-ribonucleotide:diphosphate phosphoribosyltransferase | PPi + Nicotinate ribonucleotide <=> PRPP + Niacin | cytosol | 2.4.2.11 | AOY20_RS04455 | -
Nicotinate-nucleotide:pyrophosphate phosphoribosyltransferase (carboxylating) | H+ + PRPP + Quinolinate => CO2 + PPi + Nicotinate ribonucleotide | cytosol | 2.4.2.19 | AOY20_RS04305 | -
ATP:nicotinamide-nucleotide adenylyltransferase | ATP + Nicotinate ribonucleotide => PPi + Deamido-NAD | cytosol | 2.7.7.1, 2.7.7.18 | - | -
Deamido-NAD+:L-glutamine amido-ligase (AMP-forming) | H2O + ATP + L-Glutamine + Deamido-NAD => NAD + PPi + AMP + L-Glutamate + 2 H+ | cytosol | 6.3.5.1 | AOY20_RS00645 | -
deamido-NAD+:ammonia ligase (AMP-forming) | ATP + NH3 + Deamido-NAD => NAD + PPi + AMP + 2 H+ | cytosol | 6.3.1.5, 6.3.5.1 | AOY20_RS00645 | -
ATP:nicotinamide-nucleotide adenylyltransferase | ATP + Nicotinamide ribonucleotide <=> NAD + PPi | cytosol | 2.7.7.1, 2.7.7.18 | AOY20_RS13760 | -
NADPH:NAD+ oxidoreductase (B-specific) | NAD + NADPH <=> NADH + NADP | cytosol | 1.6.1.1, 1.6.1.2, 1.6.1.3 | AOY20_RS08860 or (AOY20_RS06235 and AOY20_RS06240) | -
ATP:NAD+ 2'-phosphotransferase | ATP + NAD <=> NADP + ADP + H+ | cytosol | 2.7.1.23 | AOY20_RS10130 | -
L-aspartate:oxygen oxidoreductase | O2 + L-Aspartate => H2O2 + H+ + Iminoaspartate | cytosol | 1.4.3.16 | AOY20_RS13660 | -
glycerone phosphate:iminosuccinate alkyltransferase (cyclizing) | Glycerone-phosphate + Iminoaspartate => 2 H2O + Phosphate + Quinolinate | cytosol | 2.5.1.72 | AOY20_RS06685 | -

Subsystem: Nicotinate and nicotinamide metabolism